Gut microbiome atlas model msp_0215: Methane metabolism
Organism: Dialister sp. Marseille-P5638 & CAG:357 (metagenomic species pangenome msp_0215)
4 reactions.
The model file names no subsystems; reactions are grouped by the subsystem or pathway that their identifiers have in BiGG, VMH, KEGG or MetaCyc, so a group may be only a fragment of its pathway.

reaction | equation | compartment | EC | gene rule | PMID
rxn00103: Formate:NADP+ oxidoreductase | NADP + Formate -> NADPH + CO2 | cytosol | 1.2.1.43 | - | -
rxn00545: ATP:D-fructose-6-phosphate 1-phosphotransferase | ATP + D-fructose-6-phosphate -> ADP + D-fructose-1,6-bisphosphate | cytosol | 2.7.1.11 | - | -
rxn00549: D-Fructose-1,6-bisphosphate 1-phosphohydrolase | H2O + D-fructose-1,6-bisphosphate -> Phosphate + H+ + D-fructose-6-phosphate | cytosol | 3.1.3.11 | - | -
rxn00786: D-Fructose-1,6-bisphosphate D-glyceraldehyde-3-phosphate-lyase | D-fructose-1,6-bisphosphate <-> Glycerone-phosphate + Glyceraldehyde3-phosphate | cytosol | 4.1.2.13 | - | -